Methionine metabolism in Komagataella pastoris
Subsystem of Pichia pastoris genome-scale metabolic model (EricAntonGarcia/AlgorithmsRPP), a genome-scale metabolic model of Komagataella pastoris. It holds 5 reactions and 2 genes.

1. O-succinylhomoserine lyase (elimination), reversible, EC 4.2.99.9
   H2O + o-succinyl-l-homoserine <-> h+ + ammonium + succinate + 2-oxobutanoate  (cytosol)

2. O-acetylhomoserine (thiol)-lyase, EC 2.5.1.49
   hydrogen sulfide + o-acetyl-l-homoserine -> h+ + l-homocysteine + acetate  (cytosol)
   Genes: PAS_chr4_0330

3. homoserine O-trans-acetylase, EC 2.3.1.31
   acetyl-coa + l-homoserine <-> Coenzyme A + o-acetyl-l-homoserine  (mitochondria)
   Genes: PAS_chr2-1_0383

4. methylthioadenosine nucleosidase, EC 3.2.2.9
   H2O + 5-methylthioadenosine -> adenine + 5-methylthio-d-ribose  (cytosol)

5. 5-methylthioribose kinase, EC 2.7.1.100
   ATP + 5-methylthio-d-ribose <-> h+ + ADP + 5-methylthio-5-deoxy-d-ribose 1-phosphate  (cytosol)

Genes: PAS_chr4_0330, PAS_chr2-1_0383